One subsystem of v4.1.2 (Halion1/dFBA-Y.lipo), a genome-scale metabolic model of Yarrowia lipolytica: 32 reactions and 15 genes.

reaction | equation | compartment | EC | gene rule | PMID
acetyl-Coa carboxylase | acetyl-CoA + ATP + bicarbonate => ADP + H+ + phosphate + malonyl-CoA | mitochondrion | 6.3.4.14, 6.4.1.2 | YALI0C11407g | 14761959
malonyl-CoA-ACP transacylase | ACP1 + malonyl-CoA <=> carboxyacetyl-ACP + CoA | mitochondrion | 2.3.1.39 | (YALI0F30679g and YALI0A19096g and YALI0C19624g and YALI0D14850g) or (YALI0D24629g and YALI0F29975g and YALI0E18590g) | 15387819
B-ketoacyl-ACP synthase (acetoacetyl-ACP) | acetyl-ACP + carboxyacetyl-ACP + H+ => CO2 + ACP1 + acetoacetyl-ACP | mitochondrion | 2.3.1.41 | (YALI0F30679g and YALI0D14850g) or (YALI0F30679g and YALI0D24629g) | 8412701
3-oxoacyl-ACP reductase (3-hydroxybutanoyl-ACP) | H+ + NADPH + acetoacetyl-ACP => NADP(+) + 3-hydroxybutanoyl-ACP | mitochondrion | 1.1.1.100 | YALI0C19965g or YALI0D05929g or YALI0F29975g | 9388293
B-ketoacyl-ACP synthase (3-oxo-hexanoyl-ACP) | carboxyacetyl-ACP + H+ + butanoyl-ACP => CO2 + ACP1 + 3-oxo-hexanoyl-ACP | mitochondrion | 2.3.1.41 | (YALI0F30679g and YALI0D14850g) or (YALI0F30679g and YALI0D24629g) | 8412701
3-oxoacyl-ACP reductase (3-hydroxyhexanoyl-ACP) | H+ + NADPH + 3-oxo-hexanoyl-ACP => NADP(+) + 3-hydroxyhexanoyl-ACP | mitochondrion | 1.1.1.100 | YALI0C19965g or YALI0D05929g or YALI0F29975g | 9388293
B-ketoacyl-ACP synthase (3-oxo-octanoyl-ACP) | carboxyacetyl-ACP + H+ + hexanoyl-ACP => CO2 + ACP1 + 3-oxo-octanoyl-ACP | mitochondrion | 2.3.1.41 | (YALI0F30679g and YALI0D14850g) or (YALI0F30679g and YALI0D24629g) | 8412701
3-oxoacyl-ACP reductase (3-hydroxyoctanoyl-ACP) | H+ + NADPH + 3-oxo-octanoyl-ACP => NADP(+) + 3-hydroxyoctanoyl-ACP | mitochondrion | 1.1.1.100 | YALI0C19965g or YALI0D05929g or YALI0F29975g | 9388293
acetyl-CoA carboxylase, reaction | acetyl-CoA + ATP + bicarbonate => ADP + H+ + malonyl-CoA + phosphate | cytoplasm | 6.3.4.14 | YALI0E30591g and YALI0C11407g | -
fatty-acyl-CoA synthase (n-C16:0CoA) | acetyl-CoA + 21 H+ + 7 malonyl-CoA + 14 NADPH => 7 CO2 + 7 CoA + 7 H2O + 14 NADP(+) + palmitoyl-CoA | cytoplasm | 2.3.1.86 | YALI0B15059g and YALI0B19382g | 22345606
fatty-acyl-CoA synthase (n-C18:0CoA) | acetyl-CoA + 24 H+ + 8 malonyl-CoA + 16 NADPH => 8 CO2 + 8 CoA + 8 H2O + 16 NADP(+) + stearoyl-CoA | cytoplasm | 2.3.1.86 | YALI0B15059g and YALI0B19382g | 22345606
fatty-acid--CoA ligase (decanoate) | ATP + CoA + decanoate <=> AMP + decanoyl-CoA + diphosphate | peroxisome | 6.2.1.3 | YALI0E16016g | -
fatty-acid--CoA ligase (dodecanoate) | ATP + CoA + laurate <=> AMP + lauroyl-CoA + diphosphate | peroxisome | 6.2.1.3 | YALI0E16016g | -
fatty-acid--CoA ligase (hexadecanoate) | ATP + CoA + palmitate <=> AMP + palmitoyl-CoA + diphosphate | peroxisome | 6.2.1.3 | YALI0E16016g | -
fatty-acid--CoA ligase (octanoate) | ATP + CoA + octanoate <=> AMP + octanoyl-CoA + diphosphate | peroxisome | 6.2.1.3 | YALI0E16016g | -
fatty-acid--CoA ligase (tetradecanoate) | ATP + CoA + myristate <=> AMP + myristoyl-CoA + diphosphate | peroxisome | 6.2.1.3 | YALI0E16016g | -
fatty-acid--CoA ligase (dodecanoate), ER membrane | CoA + ATP + laurate <=> lauroyl-CoA + AMP + diphosphate | endoplasmic reticulum membrane | 6.2.1.3 | YALI0D17864g | 22345606
fatty-acid--CoA ligase (tetradecanoate), ER membrane | CoA + ATP + myristate <=> myristoyl-CoA + AMP + diphosphate | endoplasmic reticulum membrane | 6.2.1.3 | YALI0D17864g | 22345606
fatty-acid--CoA ligase (hexadecanoate), ER membrane | CoA + ATP + palmitate <=> palmitoyl-CoA + AMP + diphosphate | endoplasmic reticulum membrane | 6.2.1.3 | YALI0D17864g | 22345606
fatty-acid--CoA ligase (hexadecenoate), ER membrane | CoA + ATP + palmitoleate <=> palmitoleoyl-CoA + AMP + diphosphate | endoplasmic reticulum membrane | 6.2.1.3 | YALI0D17864g | 22345606
fatty-acid--CoA ligase (octadecanoate), ER membrane | CoA + ATP + stearate <=> stearoyl-CoA + AMP + diphosphate | endoplasmic reticulum membrane | 6.2.1.3 | YALI0D17864g | 22345606
fatty-acid--CoA ligase (octadecenoate), ER membrane | CoA + ATP + oleate <=> oleoyl-CoA + AMP + diphosphate | endoplasmic reticulum membrane | 6.2.1.3 | YALI0D17864g | 22345606
fatty-acid--CoA ligase (dodecanoate), lipid particle | CoA + ATP + laurate <=> diphosphate + AMP + lauroyl-CoA | lipid particle | 6.2.1.3 | YALI0D17864g | 22345606
fatty-acid--CoA ligase (tetradecanoate), lipid particle | CoA + ATP + myristate <=> diphosphate + AMP + myristoyl-CoA | lipid particle | 6.2.1.3 | YALI0D17864g | 22345606
fatty-acid--CoA ligase (hexadecanoate), lipid particle | CoA + ATP + palmitate <=> diphosphate + AMP + palmitoyl-CoA | lipid particle | 6.2.1.3 | YALI0D17864g | 22345606
fatty-acid--CoA ligase (hexadecenoate), lipid particle | CoA + ATP + palmitoleate <=> diphosphate + AMP + palmitoleoyl-CoA | lipid particle | 6.2.1.3 | YALI0D17864g | 22345606
fatty-acid--CoA ligase (octadecanoate), lipid particle | CoA + ATP + stearate <=> diphosphate + AMP + stearoyl-CoA | lipid particle | 6.2.1.3 | YALI0D17864g | 22345606
fatty-acid--CoA ligase (octadecenoate), lipid particle | CoA + ATP + oleate <=> diphosphate + AMP + oleoyl-CoA | lipid particle | 6.2.1.3 | YALI0D17864g | 22345606
fatty-acid--CoA ligase (arachidate), cell envelope | ATP + CoA + arachidate <=> AMP + diphosphate + icosanoyl-CoA | cell envelope | 6.2.1.3 | YALI0D17864g | 22345606
fatty-acid--CoA ligase (behenate), cell envelope | ATP + CoA + behenate <=> AMP + diphosphate + docosanoyl-CoA | cell envelope | 6.2.1.3 | YALI0D17864g | 22345606
fatty-acid--CoA ligase (lignoceric acid), cell envelope | ATP + CoA + lignoceric acid <=> AMP + diphosphate + tetracosanoyl-CoA | cell envelope | 6.2.1.3 | YALI0D17864g | 22345606
fatty-acid--CoA ligase (cerotic acid), cell envelope | ATP + CoA + cerotic acid <=> AMP + diphosphate + hexacosanoyl-CoA | cell envelope | 6.2.1.3 | YALI0D17864g | 22345606

Subsystem: Fatty acid biosynthesis